SRR9221904.asm1 (Gibbons-Lab/2021_microbiome_course_data): Fatty acid activation
Organism: an organism or community that the file does not name
5 reactions and 1 gene.
The model file names no subsystems; reactions are grouped by the subsystem or pathway that their identifiers have in BiGG, VMH, KEGG or MetaCyc, so a group may be only a fragment of its pathway.

reaction | equation | compartment | EC | gene rule | PMID
Fatty acid  CoA ligase  hexadecanoate | ATP + CoA + Hexadecanoate (n-C16:0) → AMP + Palmitoyl-CoA (n-C16:0CoA) + Diphosphate | cytosol | 6.2.1.3 | k79_51_1 | -
Fatty acid  CoA ligase  hexadecenoate | ATP + CoA + Hexadecenoate (n-C16:1) → AMP + Hexadecenoyl-CoA (n-C16:1CoA) + Diphosphate | cytosol | - | k79_51_1 | -
Fatty acid  CoA ligase  octadecanoate | ATP + CoA + Octadecanoate (n-C18:0) → AMP + Diphosphate + Stearoyl-CoA (n-C18:0CoA) | cytosol | 6.2.1.3 | k79_51_1 | -
Fatty acid  CoA ligase  octadecenoate | ATP + CoA + Octadecenoate (n-C18:1) → AMP + Octadecenoyl-CoA (n-C18:1CoA) + Diphosphate | cytosol | - | k79_51_1 | -
Fatty-acid--CoA ligase (octanoate) | ATP + CoA + Octanoate (n-C8:0) → AMP + Octanoyl-CoA (n-C8:0CoA) + Diphosphate | cytosol | 6.2.1.3 | k79_51_1 | -